Cardiolipin Biosynthesis CL(11:0/11:0/11:0/14:0) (SMP0182421)

Organism: Homo sapiens
Category: Metabolite Pathway / Metabolic

Summary
Cardiolipin (CL) is an important component of the inner mitochondrial membrane where it constitutes about 20% of the total lipid composition. It is essential for the optimal function of numerous enzymes that are involved in mitochondrial energy metabolism (Wikipedia). Cardiolipin biosynthesis occurs mainly in the mitochondria, but there also exists an alternative synthesis route for CDP-diacylglycerol that takes place in the endoplasmic reticulum. This second route may supplement this pathway. All membrane-localized enzymes are coloured dark green in the image. First, dihydroxyacetone phosphate (or glycerone phosphate) from glycolysis is used by the cytosolic enzyme glycerol-3-phosphate dehydrogenase [NAD(+)] to synthesize sn-glycerol 3-phosphate. Second, the mitochondrial outer membrane enzyme glycerol-3-phosphate acyltransferase esterifies an acyl-group to the sn-1 position of sn-glycerol 3-phosphate to form 1-acyl-sn-glycerol 3-phosphate (lysophosphatidic acid or LPA). Third, the enzyme 1-acyl-sn-glycerol-3-phosphate acyltransferase converts LPA into phosphatidic acid (PA or 1,2-diacyl-sn-glycerol 3-phosphate) by esterifying an acyl-group to the sn-2 position of the glycerol backbone. PA is then transferred to the inner mitochondrial membrane to continue cardiolipin synthesis. Fourth, magnesium-dependent phosphatidate cytidylyltransferase catalyzes the conversion of PA into CDP-diacylglycerol. Fifth, CDP-diacylglycerol--glycerol-3-phosphate 3-phosphatidyltransferase synthesizes phosphatidylglycerophosphate (PGP). Sixth, phosphatidylglycerophosphatase and protein-tyrosine phosphatase dephosphorylates PGP to form phosphatidylglycerol (PG). Last, cardiolipin synthase catalyzes the synthesis of cardiolipin by transferring a phosphatidyl group from a second CDP-diacylglycerol to PG. It requires a divalent metal cation cofactor.

Reactions among these elements
1. Dihydroxyacetone phosphate + NADH => Glycerol 3-phosphate + NAD; enzyme: Glycerol-3-phosphate dehydrogenase [NAD(+)], cytoplasmic (GPD1)

Proteins
Glycerol-3-phosphate dehydrogenase [NAD(+)], cytoplasmic (GPD1, P21695); 1-Acyl-sn-glycerol-3-phosphate acyltransferase epsilon (AGPAT5, Q9NUQ2); Phosphatidate cytidylyltransferase 2 (CDS2, O95674); CDP-diacylglycerol--glycerol-3-phosphate 3-phosphatidyltransferase, mitochondrial (PGS1, Q32NB8); Phosphatidylglycerophosphatase and protein-tyrosine phosphatase 1 (PTPMT1, Q8WUK0); Cardiolipin synthase (CRLS1, Q9UJA2); Glycerol-3-phosphate acyltransferase

Genes in the diagram
GPAM

Metabolites
Coenzyme A; Cytidine monophosphate; Cytidine triphosphate; Dihydroxyacetone phosphate; Glycerol 3-phosphate; Hydrogen Ion; NAD; NADH; PG(16:0/16:0); Phosphate; Pyrophosphate; Undecanoyl-CoA; Water

References
PMID 16678169, PMID 21173190, PMID 22409430, PMID 16460752, PMID 24549054, PMID 7772607, PMID 14702039, PMID 17974005